One subsystem of 1357994.3 (emmamglass/Bacterial_Pathogens_GENRE_Database), a genome-scale metabolic model of Campylobacter jejuni subsp. jejuni 00-2425: 13 reactions and 11 genes.
The model file names no subsystems; reactions are grouped by the subsystem or pathway that their identifiers have in BiGG, VMH, KEGG or MetaCyc, so a group may be only a fragment of its pathway.
Identifiers like cjej:N564_00377 are KEGG genes, often of other species, which seem to stand in for this genome's matching genes.

1. ATP:pantothenate 4'-phosphotransferase, EC 2.7.1.33, 2.7.1.34
   Pantetheine + ATP ⇌ Phosphopantetheine + ADP + H+  (cytosol)
   Genes: cjej:N564_00377

2. Pantetheine-Phosphate Adenylyltransferase, EC 2.7.7.3
   ATP + Phosphopantetheine → Dephospho-CoA + PPi  (cytosol)
   Genes: cje:Cj0767c

3. Dephospho-Coa Kinase, EC 2.7.1.24
   ATP + Dephospho-CoA → ADP + CoA + H+  (cytosol)
   Genes: cje:Cj1530

4. ATP:pantothenate 4'-phosphotransferase, EC 2.7.1.33
   PAN + ATP ⇌ 4-phosphopantothenate + ADP + H+  (cytosol)
   Genes: cjej:N564_00377

5. (R)-4'-Phosphopantothenate:L-Cysteine Ligase, EC 6.3.2.5
   4-phosphopantothenate + CTP + L-Cysteine → PPi + CMP + 2 H+ + (R)-4'-Phosphopantothenoyl-L-cysteine  (cytosol)
   Genes: cjej:N564_00799

6. ATP:pantothenate 4'-phosphotransferase, EC 2.7.1.33
   N-Pantothenoylcysteine + ATP ⇌ (R)-4'-Phosphopantothenoyl-L-cysteine + ADP + H+  (cytosol)
   Genes: cjej:N564_00377

7. N-[(R)-4'-Phosphopantothenoyl]-L-cysteine carboxy-lyase, EC 4.1.1.36
   (R)-4'-Phosphopantothenoyl-L-cysteine + H+ → CO2 + Phosphopantetheine  (cytosol)
   Genes: cjej:N564_00799

8. CoA:apo-[acyl-carrier-protein] pantetheinephosphotransferase, EC 2.7.8.-, 2.7.8.7
   apo-ACP + CoA ⇌ Adenosine 3-5-bisphosphate + ACP  (cytosol)
   Genes: cje:Cj1409

9. Acetolactate Synthase, EC 2.2.1.6
   2 Pyruvate + H+ → ALCTT + CO2  (cytosol)
   Genes: cje:Cj0574 or cje:Cj0575

10. 2,3-Dihydroxy-3-Methylbutanoate:Nadp+ Oxidoreductase (Isomerizing), EC 1.1.1.86
   NADPH + H+ + ALCTT ⇌ 2,3-Dihydroxy-isovalerate + NADP  (cytosol)
   Genes: cje:Cj0632

11. 2,3-Dihydroxy-3-methylbutanoate hydro-lyase, EC 4.2.1.9
   2,3-Dihydroxy-isovalerate → H2O + 3-Methyl-2-oxobutanoate  (cytosol)
   Genes: cje:Cj0013

12. 3-CH3-2-OXOBUTANOATE-OH-CH3-XFER-RXN, EC 2.1.2.11
   H2O + 3-Methyl-2-oxobutanoate + 5-10-Methylenetetrahydrofolate ⇌ Tetrahydrofolate + 2-Dehydropantoate  (cytosol)
   Genes: cje:Cj0298c

13. (R)-Pantoate:NADP+ 2-oxidoreductase, EC 1.1.1.169
   NADP + Pantoate ⇌ 2-Dehydropantoate + NADPH + H+  (cytosol)
   Genes: sdz:Asd1617_00381

Subsystem: Pantothenate and CoA biosynthesis